AGORA2 Salmonella enterica subsp enterica serovar Montevideo str 80959 06: Vitamin B12 metabolism
Organism: Salmonella enterica subsp enterica serovar Montevideo str 80959 06
36 reactions and 28 genes.

reaction | equation | compartment | EC | gene rule | PMID
Cobinamide adenyltransferase | ATP + Cobinamide + H+ <=> Adenosyl cobinamide + triphosphate(5-) | cytosol | 2.5.1.17 | SEEM906_RS41420 | -
Adenosyl cobinamide kinase | Adenosyl cobinamide + ATP => Adenosyl cobinamide phosphate + ADP + H+ | cytosol | 2.7.1.156 | SEEM906_RS35945 | -
Adenosyl cobinamide phosphate guanyltransferase | Adenosyl cobinamide phosphate + GTP + H+ => Adenosine-GDP-cobinamide + Diphosphate | cytosol | 2.7.1.156 | 763922.3.2654_35.peg | -
Adenosylcobalamin 5-phosphate synthase | Adenosine-GDP-cobinamide + N1-(alpha-D-ribosyl)-5,6-dimethylbenzimidazole => Adenosylcobalamin + GMP + H+ | cytosol | 3.1.3.73 | 763922.3.2655_37.peg | -
Adenosyl cobinamide kinase (GTP) | Adenosyl cobinamide + GTP => Adenosyl cobinamide phosphate + GDP + H+ | cytosol | 2.7.1.156 | SEEM906_RS35945 | -
NADH cobIIalamin oxidoreductase | 2 Cob(I)alamin + H+ + NAD+ <=> 2 Cob(II)alamin + NADH | cytosol | 1.16.1.4 | SEEM906_RS35770 | -
precorrin-3B C17-methyltransferase | S-Adenosyl-L-methionine + cobalt-precorrin 3 => S-Adenosyl-L-homocysteine + cobalt-precorrin 4 | cytosol | 2.1.1.131 | 763922.3.2644_9.peg or 763922.3.2645_9.peg | -
S adenosyl L methionine precorrin 1 C methyltransferase | S-Adenosyl-L-methionine + Precorrin 1 <=> S-Adenosyl-L-homocysteine + dihydrosirohydrochlorin | cytosol | - | SEEM906_RS44455 | -
S adenosyl L methionine uroporphyrinogen III C methyltransferase | S-Adenosyl-L-methionine + Uroporphyrinogen III <=> S-Adenosyl-L-homocysteine + H+ + Precorrin 1 | cytosol | - | SEEM906_RS44455 | -
precorrin-2 C20-methyltransferase | S-Adenosyl-L-methionine + dihydrosirohydrochlorin => S-Adenosyl-L-homocysteine + H+ + Precorrin 3 A | cytosol | 2.1.1.130 | 763922.3.2648.peg | -
sirohydrochlorin dehydrogenase (NAD) | dihydrosirohydrochlorin + NAD+ => H+ + NADH + sirohydrochlorin | cytosol | 1.3.1.76, 2.1.1.107 | 763922.3.4457_1_2.peg or 763922.3.4457_1_2.peg | -
sirohydrochlorin cobaltochelatase, irreversible | Co2+ + sirohydrochlorin => cobalt-precorrin 2 + H+ | cytosol | 4.99.1.3 | 763922.3.2647_3.peg | -
sirohydrochlorin ferrochelatase | Fe2+ + sirohydrochlorin => 3 H+ + Siroheme | cytosol | 2.1.1.107, 1.3.1.76, 4.99.1.4 | SEEM906_RS44455 or SEEM906_RS35910 | -
precorrin-4 C11-methyltransferase | S-Adenosyl-L-methionine + cobalt-precorrin 4 => S-Adenosyl-L-homocysteine + cobalt-precorrin 5 + H+ | cytosol | 2.1.1.133 | - | -
precorrin-5 C1-methyltransferase | S-Adenosyl-L-methionine + cobalt-precorrin 5 + H2O => Acetaldehyde + S-Adenosyl-L-homocysteine + cobalt-precorrin 6 + H+ | cytosol | 2.1.1.- | - | -
precorrin-6A reductase | cobalt-precorrin 6 + H+ + NADPH => cobalt-dihydro-precorrin 6 + NADP+ | cytosol | 1.3.1.54 | 763922.3.2646_15.peg | -
precorrin-6Y C5,15-methyltransferase (decarboxylating) | 2 S-Adenosyl-L-methionine + cobalt-dihydro-precorrin 6 => 2 S-Adenosyl-L-homocysteine + CO2 + cobalt-precorrin 8 + H+ | cytosol | 2.1.1.132 | 763922.3.2641_21.peg | -
precorrin-8X methylmutase | cobalt-precorrin 8 <=> Cobyrinate | cytosol | 5.4.1.2 | 763922.3.2639_24.peg | -
Cob(II)yrinate a,c-diamide synthase (glutamine-hydrolysing) | 2 ATP + Cobyrinate + 2 L-glutamine + H2O => 2 ADP + Cob(II)yrinate a,c diamide + 2 L-glutamate + H+ + Diphosphate | cytosol | 6.3.1.- | 763922.3.2637_27.peg | -
cob(II)yrinic acid a,c-diamide reductase | 2 Cob(II)yrinate a,c diamide + NADH => 2 Cob(I)yrinate a,c diamide + H+ + NAD+ | cytosol | 1.16.8.1 | - | -
cob(I)yrinic acid a,c-diamide adenosyltransferase | ATP + Cob(I)yrinate a,c diamide + H+ => Adenosyl cobyrinate diamide + triphosphate(5-) | cytosol | 2.5.1.17 | 763922.3.2622_31.peg or 763922.3.3810_29.peg | -
adenosylcobyric acid synthase (glutamine-hydrolysing) | Adenosyl cobyrinate diamide + 4 ATP + 4 L-glutamine + 4 H2O => adenosyl-cobyric acid + 4 ADP + 4 L-glutamate + 4 H+ + 4 phosphate | cytosol | 6.3.5.10 | 763922.3.2653.peg | -
adenosylcobinamide-phosphate synthase | adenosyl-cobyric acid + 1-Aminopropan-2-ol + ATP => Adenosyl cobinamide + ADP + H+ + phosphate | cytosol | 6.3.1.10 | 763922.3.4386.peg | -
adenosylcobinamide-phosphate synthase | adenosyl-cobyric acid + D-1-Aminopropan-2-ol O-phosphate + ATP => Adenosyl cobinamide phosphate + ADP + H+ + phosphate | cytosol | 6.3.1.10 | 763922.3.2638_33.peg | -
Precorrin-5 C1-methyltransferase, step 2 | S-Adenosyl-L-methionine + Cobalt-precorrin-5b => S-Adenosyl-L-homocysteine + cobalt-precorrin 6 | cytosol | - | 763922.3.2640_13.peg | -
Oxygen Independent coproporphyrinogen-III oxidase | 2 S-Adenosyl-L-methionine + Coproporphyrinogen III => 2 CO2 + 2 5-Deoxyadenosine + 2 L-methionine + Protoporphyrinogen IX | cytosol | 1.3.99.22 | SEEM906_RS37475 | -
protoporphyrinogen oxidase (anaerobic) | 3 Fumarate + Protoporphyrinogen IX => Protoporphyrin + 3 Succinate | cytosol | 1.3.3.4 | SEEM906_RS44475 | -
L threonine kinase | ATP + L-threonine => ADP + H+ + L-Threonine O-3-phosphate | cytosol | 2.7.1.177 | - | -
threonine-phosphate decarboxylase | H+ + L-Threonine O-3-phosphate => D-1-Aminopropan-2-ol O-phosphate + CO2 | cytosol | 4.1.1.81 | 763922.3.3149.peg | -
precorrin-3B C17-methyltransferase | S-Adenosyl-L-methionine + Precorrin 3B => S-Adenosyl-L-homocysteine + 3 H+ + Precorrin 4 | cytosol | 2.1.1.131 | 763922.3.2644_9.peg or 763922.3.2645_9.peg | -
precorrin-4 C11-methyltransferase | S-Adenosyl-L-methionine + Precorrin 4 => S-Adenosyl-L-homocysteine + H+ + Precorrin 5 | cytosol | 2.1.1.133 | 763922.3.2643.peg | -
precorrin-6A reductase | H+ + NADPH + Precorrin 6A => NADP+ + Precorrin 6B | cytosol | 1.3.1.54 | 763922.3.2646_15.peg | -
precorrin-6Y C5,15-methyltransferase (decarboxylating) | 2 S-Adenosyl-L-methionine + Precorrin 6B => 2 S-Adenosyl-L-homocysteine + CO2 + 2 H+ + Precorrin 8 | cytosol | 2.1.1.132 | 763922.3.2642_17.peg | -
precorrin-8X methylmutase | H+ + Precorrin 8 => Hydrogenobyrinate | cytosol | 5.4.1.2 | 763922.3.2639_24.peg | -
Hydrogenobyrinate  <=> Hydrogenobyrinate a,c diamide | 2 ATP + 2 L-glutamine + H2O + Hydrogenobyrinate => 2 ADP + 2 L-glutamate + H+ + Hydrogenobyrinate a,c diamide + Diphosphate | cytosol | 6.3.5.9, 6.3.5.11 | 763922.3.2637_27.peg | -
alpha-ribazole 5-phosphate phosphatase | N1-(5-Phospho-alpha-D-ribosyl)-5,6-dimethylbenzimidazole + H2O => phosphate + N1-(alpha-D-ribosyl)-5,6-dimethylbenzimidazole | cytosol | 3.1.3.- | SEEM906_RS38285 | -

Genes: 763922.3.2654_35.peg, 763922.3.4386.peg, 763922.3.2638_33.peg, 763922.3.2653.peg, SEEM906_RS35945, 763922.3.2655_37.peg, SEEM906_RS41420, SEEM906_RS35770, 763922.3.2644_9.peg, 763922.3.2645_9.peg, 763922.3.2640_13.peg, 763922.3.2641_21.peg, 763922.3.2646_15.peg, 763922.3.2639_24.peg, SEEM906_RS37475, 763922.3.2622_31.peg, 763922.3.3810_29.peg, 763922.3.2637_27.peg, SEEM906_RS44455, 763922.3.2643.peg, 763922.3.2648.peg, 763922.3.2642_17.peg, SEEM906_RS44475, SEEM906_RS38285, 763922.3.2647_3.peg, 763922.3.4457_1_2.peg, SEEM906_RS35910, 763922.3.3149.peg